One subsystem of KBase model GCF_000279145.1, a genome-scale metabolic model of Melioribacter roseus P3M-2: 3 reactions and 3 genes.
The model file names no subsystems; reactions are grouped by the subsystem or pathway that their identifiers have in BiGG, VMH, KEGG or MetaCyc, so a group may be only a fragment of its pathway.

1. acetaldehyde:NAD+ oxidoreductase (CoA-acetylating), EC 1.2.1.10
   NAD + CoA + Acetaldehyde <-> NADH + Acetyl-CoA + H+  (cytosol)
   Genes: MROS_RS01895

2. L-phenylalanine carboxy-lyase (phenylethylamine-forming), EC 4.1.1.28, 4.1.1.53
   L-Phenylalanine + H+ -> CO2 + Phenethylamine  (cytosol)
   Genes: MROS_RS06070

3. L-Phenylalanine:2-oxoglutarate aminotransferase, EC 2.6.1.1, 2.6.1.5, 2.6.1.57
   2-Oxoglutarate + L-Phenylalanine <-> L-Glutamate + Phenylpyruvate  (cytosol)
   Genes: MROS_RS14360

Subsystem: Phenylalanine metabolism